# Cardiolipin Biosynthesis CL(12:0(3-OH)/i-19:0/12:0(3-OH)/i-19:0) (SMP0670108)

Organism: Escherichia coli (strain SE11)
Category: Metabolite Pathway / Metabolic
Propagated by homology from SMP0641380

## Summary
Phospholipids are membrane components in E. coli. The major phospholipids of E. coli are phosphatidylethanolamine, phosphatidylglycerol, and cardiolipin. All phospholipids contain sn-glycerol-3-phosphate esterified with fatty acids at the sn-1 and sn-2 positions. The reaction starts from a glycerone phosphate (dihydroxyacetone phosphate) produced in glycolysis. The glycerone phosphate is transformed into an sn-glycerol 3-phosphate (glycerol 3 phosphate) by NADPH-driven glycerol-3-phosphate dehydrogenase. sn-Glycerol 3-phosphate is transformed to a 1-acyl-sn-glycerol 3-phosphate (lysophosphatidic acid). This can be achieved by an sn-glycerol-3-phosphate acyltransferase that interacts either with a long-chain acyl-CoA or with an acyl-[acp]. The 1-acyl-sn-glycerol 3-phosphate is transformed into a 1,2-diacyl-sn-glycerol 3-phosphate (phosphatidic acid) through a 1-acylglycerol-3-phosphate O-acyltransferase. This compound is then converted into a CPD-diacylglycerol through a CTP phosphatidate cytididyltransferase. CPD-diacylglycerol can be transformed either into an L-1-phosphatidylserine or an L-1-phosphatidylglycerol-phosphate through a phosphatidylserine synthase or a phosphatidylglycerophosphate synthase, respectively. The L-1-phosphatidylserine transforms into L-1-phosphatidylethanolamine through a phosphatidylserine decarboxylase. On the other hand, L-1-phosphatidylglycerol-phosphate gets transformed into an L-1-phosphatidyl-glycerol through a phosphatidylglycerophosphatase. These 2 products combine to produce a cardiolipin and an ethanolamine. The L-1 phosphatidyl-glycerol can also interact with cardiolipin synthase resulting in a glycerol and a cardiolipin.